One subsystem of Rectum.out.p_ctg.gfa.seq.fa.len.circular.fa.058 (ParkinsonLab/ChickenGIT_modeling), a genome-scale metabolic model of an organism or community that the file does not name: 3 reactions and 1 gene.

- Phosphate + Deoxyguanosine <-> deoxyribose-1-phosphate + Guanine in the cytosol. Deoxyguanosine:orthophosphate ribosyltransferase (EC 2.4.2.2, 2.4.2.4), encoded by Rectum_out_p_ctg_gfa_seq_fa_len_circular_231284_232483.
- Phosphate + Deoxyuridine <-> Uracil + deoxyribose-1-phosphate in the cytosol. deoxyuridine:orthophosphate 2-deoxy-D-ribosyltransferase (EC 2.4.2.2, 2.4.2.4), encoded by Rectum_out_p_ctg_gfa_seq_fa_len_circular_231284_232483.
- Phosphate + Deoxyinosine <-> deoxyribose-1-phosphate + HYXN in the cytosol. Deoxyinosine:orthophosphate ribosyltransferase (EC 2.4.2.2, 2.4.2.4), encoded by Rectum_out_p_ctg_gfa_seq_fa_len_circular_231284_232483.

Subsystem: salinosporamide A biosynthesis